Citrate cycle (TCA cycle) in Cystobacter fuscus
Subsystem of Cystobacter fuscus strain DSM 52655 (danielriosgarza/state_of_the_art_gapfilling), a genome-scale metabolic model of Cystobacter fuscus. It holds 12 reactions and 13 genes.
The model file names no subsystems; reactions are grouped by the subsystem or pathway that their identifiers have in BiGG, VMH, KEGG or MetaCyc, so a group may be only a fragment of its pathway.

reaction | equation | compartment | EC | gene rule | PMID
(S)-malate:NAD+ oxidoreductase | NAD + L-Malate ⇌ NADH + Oxaloacetate + H+ | cytosol | 1.1.1.299, 1.1.1.37 | 43_._3_._peg_._4842 | -
acetyl-CoA:oxaloacetate C-acetyltransferase (thioester-hydrolysing) | H2O + Acetyl-CoA + Oxaloacetate → CoA + H+ + Citrate | cytosol | 2.3.3.1, 2.3.3.16, 2.3.3.3 | 43_._3_._peg_._5606 or 43_._3_._peg_._4824 | -
citrate hydro-lyase (cis-aconitate-forming) | Citrate ⇌ H2O + cis-Aconitate | cytosol | 4.2.1.3, 4.2.1.4 | 43_._3_._peg_._2092 or 43_._3_._peg_._4901 | -
isocitrate hydro-lyase (cis-aconitate-forming) | Isocitrate ⇌ H2O + cis-Aconitate | cytosol | 4.2.1.3 | 43_._3_._peg_._2092 or 43_._3_._peg_._4901 | -
Succinate:CoA ligase (ADP-forming) | ATP + CoA + Succinate ⇌ ADP + Phosphate + Succinyl-CoA | cytosol | 6.2.1.5 | 43_._3_._peg_._4846 and 43_._3_._peg_._4845 | -
succinyl-CoA:enzyme N6-(dihydrolipoyl)lysine S-succinyltransferase | Succinyl-CoA + Dihydrolipoamide ⇌ CoA + S-Succinyldihydrolipoamide | cytosol | 2.3.1.61 | 43_._3_._peg_._9006 | -
3-Carboxy-1-hydroxypropyl-ThPP:lipoamde | Lipoamide + 3-Carboxy-1-hydroxypropyl-ThPP ⇌ TPP + S-Succinyldihydrolipoamide | cytosol | 1.2.4.2 | 43_._3_._peg_._9005 | -
2-Oxoglutarate:Thiamin diphosphate 2-oxidoreductase(decarboxylating | 2-Oxoglutarate + TPP + H+ → CO2 + 3-Carboxy-1-hydroxypropyl-ThPP | cytosol | 1.2.4.2 | 43_._3_._peg_._9005 | -
Isocitrate:NAD+ oxidoreductase (decarboxylating) | NAD + Isocitrate → NADH + CO2 + 2-Oxoglutarate | cytosol | 1.1.1.286, 1.1.1.41 | 43_._3_._peg_._9309 | -
(S)-malate hydro-lyase (fumarate-forming) | L-Malate ⇌ H2O + Fumarate | cytosol | 4.2.1.2 | 43_._3_._peg_._727 or 43_._3_._peg_._9418 | -
Isocitrate:NADP+ oxidoreductase (decarboxylating) | NADP + Isocitrate ⇌ NADPH + H+ + Oxalosuccinate | cytosol | 1.1.1.42 | 43_._3_._peg_._4841 | -
oxalosuccinate carboxy-lyase (2-oxoglutarate-forming) | H+ + Oxalosuccinate → CO2 + 2-Oxoglutarate | cytosol | 1.1.1.42, 4.1.1.- | 43_._3_._peg_._4841 | -